One subsystem of AGORA2 Streptococcus agalactiae FSL S3 603, a genome-scale metabolic model of Streptococcus agalactiae FSL S3 603, version 2.01: 22 reactions and 36 genes.

reaction | equation | compartment | EC | gene rule | PMID
acetate kinase | Acetate + ATP ⇌ Acetyl phosphate + ADP | cytosol | 2.7.2.1 | SAG0030_RS115640 or WP_000047534.1 | -
phosphotransacetylase | Acetyl-CoA + phosphate ⇌ Acetyl phosphate + CoA | cytosol | 2.3.1.8 | WP_032455489.1 or SAG0030_RS121680 | -
acetoin dehydrogenase | (R)-Acetoin + NAD+ → Diacetyl + H+ + NADH | cytosol | 1.1.1.5 | SAG0030_RS121395 | -
(R)-Acetoin racemase | (R)-Acetoin ⇌ (S)-Acetoin | cytosol | - | SAG0030_RS116580 or WP_000106175.1 | -
alcohol dehydrogenase (glycerol) | D-Glyceraldehyde + H+ + NADH ⇌ Glycerol + NAD+ | cytosol | 1.1.1.1 | SAG0030_RS117405 or WP_001200715.1 or SAG0030_RS117400 | -
S lactate acetaldehyde lyase formate forming | L-lactate → Acetaldehyde + Formate | cytosol | - | SAG0030_RS119050 | -
acetaldehyde dehydrogenase (acetylating) | Acetaldehyde + CoA + NAD+ ⇌ Acetyl-CoA + H+ + NADH | cytosol | 1.2.1.10 | SAG0030_RS117400 | -
Acetyl-CoA:carbon-dioxide ligase (ADP-forming) | Acetyl-CoA + Carboxybiotin-carboxyl-carrier protein → Holocarboxylase (biotin covalent bound to Lys residue of apoC) + Malonyl-CoA | cytosol | 6.4.1.2 | SAG0030_RS116140 and SAG0030_RS116145 | -
L-Lactate dehydrogenase, irreversible | 2 Ferricytochrome c + L-lactate → 2 Ferrocytochrome C + 2 H+ + Pyruvate | cytosol | - | WP_000197053.1 or WP_000127488.1 or SAG0030_RS114260 or SAG0030_RS120625 | -
2-aceto-2-hydroxybutanoate synthase | 2-Oxobutanoate + H+ + Pyruvate → (S)-2-Aceto-2-hydroxybutanoate + CO2 | cytosol | 2.2.1.6 | alsS [WP_000140344.1] | -
D-Lactate Dehydrogenase | D-lactate + NAD+ ⇌ H+ + NADH + Pyruvate | cytosol | 1.1.1.28 | SAG0030_RS118565 or SAG0030_RS118565 | -
pyruvate formate lyase | CoA + Pyruvate → Acetyl-CoA + Formate | cytosol | 2.3.1.54 | (SAG0030_RS118750 or SAG0030_RS117735) or (SAG0030_RS118725 or SAG0030_RS112795) | -
L-Lactate dehydrogenase (ubiquinone) | L-lactate + Ubiquinone-8 → Pyruvate + Ubiquinol-8 | cytosol | 1.1.2.3 | SAG0030_RS120625 or WP_000127488.1 or SAG0030_RS114260 or WP_000197053.1 | -
L-Lactate dehydrogenase (menaquinone) | L-lactate + Menaquinone 8 → Menaquinol 8 + Pyruvate | cytosol | 1.1.2.3 | SAG0030_RS120625 or WP_000127488.1 or SAG0030_RS114260 or WP_000197053.1 | -
Malic Enzyme (NADP) | L-malate + NADP+ → CO2 + NADPH + Pyruvate | cytosol | 1.1.1.40 | SAG0030_RS113960 | -
phosphoenolpyruvate carboxylase, reversible | H+ + Oxaloacetate + phosphate ⇌ CO2 + H2O + Phosphoenolpyruvate | cytosol | 4.1.1.31 | WP_000019272.1 or SAG0030_RS119475 | -
Dihydroxyacetone phosphotransferase | glycerone + Phosphoenolpyruvate → Dihydroxyacetone phosphate + Pyruvate | cytosol | 2.7.1.121 | SAG0030_RS118115 or SAG0030_RS118115 or SAG0030_RS118120 or SAG0030_RS118125 | -
Pyrophosphate:acetate phosphotransferase | Acetate + Diphosphate → Acetyl phosphate + phosphate | cytosol | - | arcC [WP_001074357.1] or SAG0030_RS113570 or WP_000237851.1 or SAG0030_RS116225 | -
D-Lactate dehydrogenase irreversible | 2 Ferricytochrome c + D-lactate → 2 Ferrocytochrome C + 2 H+ + Pyruvate | cytosol | 1.1.2.4, 1.1.2.5 | SAG0030_RS118565 | -
Hydroxyacylglutathione Hydrolase | H2O + (R)-S-lactoylglutathionate(1-) → Reduced glutathione + H+ + D-lactate | cytosol | 3.1.2.6 | SAG0030_RS121390 | -
Lactoylglutathione Lyase | Reduced glutathione + methylglyoxal → (R)-S-lactoylglutathionate(1-) | cytosol | 4.4.1.5 | SAG0030_RS122015 or WP_001116200.1 | -
D-lactate dehydrogenase | D-lactate + Ubiquinone-8 → Pyruvate + Ubiquinol-8 | cytosol | 1.1.2.4 | SAG0030_RS118565 | -

Genes: SAG0030_RS117400, SAG0030_RS116140, SAG0030_RS116145, alsS, SAG0030_RS115640, WP_000047534.1, SAG0030_RS121395, SAG0030_RS116580, WP_000106175.1, SAG0030_RS117405, WP_001200715.1, SAG0030_RS118115, SAG0030_RS118120, SAG0030_RS118125, SAG0030_RS118565, SAG0030_RS121390, SAG0030_RS119050, SAG0030_RS122015, WP_001116200.1, WP_000197053.1, WP_000127488.1, SAG0030_RS114260, SAG0030_RS120625, SAG0030_RS113960, SAG0030_RS118750, SAG0030_RS117735, SAG0030_RS118725, SAG0030_RS112795, WP_000019272.1, SAG0030_RS119475, arcC, SAG0030_RS113570, WP_000237851.1, SAG0030_RS116225, WP_032455489.1, SAG0030_RS121680

Subsystem: Pyruvate metabolism